Cyanoamino acid metabolism in Veillonella parvula (strain ATCC 10790 / DSM 2008 / JCM 12972 / Te3)
Subsystem of Path2Models BMID000000141083, a genome-scale metabolic model of Veillonella parvula (strain ATCC 10790 / DSM 2008 / JCM 12972 / Te3). It holds 3 reactions and 3 genes.
The model assigns no subsystems; reactions are grouped by the KEGG pathway of their KEGG reaction, so a group may be only a fragment of its pathway. Arrows are two-way because the pipeline did not curate directions.

1. 5,10-Methylenetetrahydrofolate:glycine hydroxymethyltransferase, EC 2.1.2.1
   (6R)-5,10-methylenetetrahydrofolate + H2O + glycine <-> L-serine + (6S)-5,6,7,8-tetrahydrofolate  (intracellular)
   Genes: Vpar_1093 or MetaCyc_GHOS_1122_MONOMER

2. L-Asparagine amidohydrolase, EC 3.5.1.1, 3.5.1.38, 3.5.5.4
   NH4(+) + L-aspartate(1-) <-> L-asparagine zwitterion + H2O  (intracellular)
   Genes: Vpar_0278

3. L-aspartate:ammonia ligase (AMP-forming), EC 6.3.1.1, 6.3.5.4
   H(+) + diphosphate(3-) + AMP + L-asparagine zwitterion <-> NH4(+) + ATP + L-aspartate(1-)  (intracellular)
   Genes: Vpar_0278